Pyruvate metabolism - Pseudomonas aeruginosa M18
KEGG pathway paf00620
Organism: Pseudomonas aeruginosa M18 (Prokaryotes > Bacteria > other Gammaproteobacteria > Pseudomonas)
Projected from a reference pathway through KEGG orthologs, so not all of it need apply to this organism.
Class: Metabolism > Carbohydrate metabolism

[Pyruvate oxidation, pyruvate => acetyl-CoA (module M00307, complete in this genome)]
(1) Pyruvate + Thiamin diphosphate => 2-(alpha-Hydroxyethyl)thiamine diphosphate. Pyruvate + Thiamin diphosphate <=> 2-(alpha-Hydroxyethyl)thiamine diphosphate + CO2 (R00014, EC 1.2.4.1). Catalysed by pyruvate dehydrogenase E1 component: aceE (PAM18_5129).
(2) 2-(alpha-Hydroxyethyl)thiamine diphosphate + Enzyme N6-(lipoyl)lysine <=> [Dihydrolipoyllysine-residue acetyltransferase] S-acetyldihydrolipoyllysine + Thiamin diphosphate (R03270, EC 1.2.4.1). Catalysed by pyruvate dehydrogenase E1 component: aceE.
(3) [Dihydrolipoyllysine-residue acetyltransferase] S-acetyldihydrolipoyllysine <=> Acetyl-CoA + Enzyme N6-(dihydrolipoyl)lysine. Acetyl-CoA + Enzyme N6-(dihydrolipoyl)lysine <=> CoA + [Dihydrolipoyllysine-residue acetyltransferase] S-acetyldihydrolipoyllysine (R02569, EC 2.3.1.12). Catalysed by pyruvate dehydrogenase E2 component (dihydrolipoyllysine-residue acetyltransferase): PAM18_0785, aceF (PAM18_5130).
Alternative to steps 1-3: Pyruvate => Acetyl-CoA. Pyruvate + CoA + NAD+ <=> Acetyl-CoA + CO2 + NADH + H+ (R00209, EC 1.2.1.104). Catalysed by pyruvate dehydrogenase E1 component: aceE; dihydrolipoyl dehydrogenase: lpdV (PAM18_2790), lpdG (PAM18_3460), lpd3 (PAM18_4940); pyruvate dehydrogenase E2 component (dihydrolipoyllysine-residue acetyltransferase): PAM18_0785, aceF.
(4) Enzyme N6-(dihydrolipoyl)lysine <=> Enzyme N6-(lipoyl)lysine. Enzyme N6-(dihydrolipoyl)lysine + NAD+ <=> Enzyme N6-(lipoyl)lysine + NADH + H+ (R07618, EC 1.8.1.4). Catalysed by dihydrolipoyl dehydrogenase: lpdV, lpdG, lpd3.

[Phosphate acetyltransferase-acetate kinase pathway, acetyl-CoA => acetate (module M00579, complete in this genome)]
(1) Acetyl-CoA <=> Acetyl phosphate. Acetyl-CoA + Orthophosphate <=> CoA + Acetyl phosphate (R00230, EC 2.3.1.8). Catalysed by phosphate acetyltransferase: pta (PAM18_4206).
(2) Acetyl phosphate <=> Acetate. ATP + Acetate <=> ADP + Acetyl phosphate (R00315, EC 2.7.2.1). Catalysed by acetate kinase: ackA (PAM18_4205).

[C4-dicarboxylic acid cycle, NADP - malic enzyme type (module M00172, partly present)]
(1) Phosphoenolpyruvate => Oxaloacetate. Orthophosphate + Oxaloacetate <=> H2O + Phosphoenolpyruvate + CO2 (R00345, EC 4.1.1.31). Catalysed by phosphoenolpyruvate carboxylase: ppc (PAM18_1259).
(2) Oxaloacetate <=> (S)-Malate. Reaction R00343. No gene is listed for this step.
(3) (S)-Malate <=> Pyruvate + CO2. (S)-Malate + NADP+ <=> Pyruvate + CO2 + NADPH + H+ (R00216, EC 1.1.1.40). Catalysed by malate dehydrogenase (oxaloacetate-decarboxylating)(NADP+): PAM18_5161.
(4) Pyruvate <=> Phosphoenolpyruvate. Reaction R00206. No gene is listed for this step.

[Further reactions]
Pyruvate <=> Phosphoenolpyruvate. ATP + Pyruvate + H2O <=> AMP + Phosphoenolpyruvate + Orthophosphate (R00199, EC 2.7.9.2). Catalysed by pyruvate, water dikinase: ppsA (PAM18_3276).
Phosphoenolpyruvate => Pyruvate. ATP + Pyruvate <=> ADP + Phosphoenolpyruvate (R00200, EC 2.7.1.40). Catalysed by pyruvate kinase: pykF (PAM18_3633), pykA (PAM18_4419).
Acetyl phosphate => Acetate. Acetyl phosphate + H2O <=> Acetate + Orthophosphate (R00317, EC 3.6.1.7). Catalysed by acylphosphatase: PAM18_4083.
Acetate <=> Acetyl-CoA. ATP + Acetate + CoA <=> ADP + Acetyl-CoA + Orthophosphate (R00229, EC 6.2.1.13). Catalysed by acetate---CoA ligase (ADP-forming): pauA (PAM18_4030).
Acetate <=> Acetyl adenylate. ATP + Acetate <=> Diphosphate + Acetyl adenylate (R00316, EC 6.2.1.1). Catalysed by acetyl-CoA synthetase: PAM18_2483, acsA (PAM18_4152), acsB (PAM18_4841).
Acetyl adenylate <=> Acetyl-CoA. Acetyl adenylate + CoA <=> AMP + Acetyl-CoA (R00236, EC 6.2.1.1). Catalysed by acetyl-CoA synthetase: PAM18_2483, acsA, acsB.
Acetyl-CoA => Acetoacetyl-CoA. 2 Acetyl-CoA <=> CoA + Acetoacetyl-CoA (R00238, EC 2.3.1.9). Catalysed by acetyl-CoA C-acetyltransferase: PAM18_1015, PAM18_2485, atoB (PAM18_3044), PAM18_3310, PAM18_4894.
Acetyl-CoA => (S)-Malate. (S)-Malate + CoA <=> Acetyl-CoA + H2O + Glyoxylate (R00472, EC 2.3.3.9). Catalysed by malate synthase: glcB (PAM18_0481).
(S)-Malate <=> Pyruvate. (S)-Malate + NAD+ <=> Pyruvate + CO2 + NADH + H+ (R00214, EC 1.1.1.38). Catalysed by malate dehydrogenase (oxaloacetate-decarboxylating): PAM18_1494.
Pyruvate => Oxaloacetate. ATP + Pyruvate + HCO3- <=> ADP + Orthophosphate + Oxaloacetate (R00344, EC 6.4.1.1). Catalysed by pyruvate carboxylase subunit A: PAM18_5556; pyruvate carboxylase subunit B: PAM18_5555.
Oxaloacetate => Pyruvate. Oxaloacetate <=> Pyruvate + CO2 (R00217, EC 4.1.1.112). Catalysed by oxaloacetate decarboxylase: PAM18_4984.
Pyruvate => Acetate. Pyruvate + Ubiquinone + H2O <=> Acetate + Ubiquinol + CO2 (R03145, EC 1.2.5.1). Catalysed by pyruvate dehydrogenase (quinone): PAM18_2935, poxB (PAM18_5417).
Acetyl-CoA => Malonyl-CoA. ATP + Acetyl-CoA + HCO3- <=> ADP + Orthophosphate + Malonyl-CoA (R00742, EC 6.4.1.2). Catalysed by acetyl-CoA carboxylase, biotin carboxylase subunit: PAM18_0493, accC (PAM18_4959); acetyl-CoA carboxylase carboxyl transferase subunit alpha: accA (PAM18_1307); acetyl-CoA carboxylase carboxyl transferase subunit beta: accD (PAM18_1851); acetyl-CoA carboxylase biotin carboxyl carrier protein: PAM18_0492, accB (PAM18_4958).
Acetyl-CoA => alpha-Isopropylmalate. alpha-Isopropylmalate + CoA <=> Acetyl-CoA + 3-Methyl-2-oxobutanoic acid + H2O (R01213, EC 2.3.3.13). Catalysed by 2-isopropylmalate synthase: leuA (PAM18_1146).
(R)-Lactate => Pyruvate. (R)-Lactate + Acceptor <=> Pyruvate + Reduced acceptor (R00297, EC 1.1.99.6). Catalysed by D-lactate dehydrogenase: PAM18_4880.
(R)-Lactate <=> Pyruvate. (R)-Lactate + NAD+ <=> Pyruvate + NADH + H+ (R00704, EC 1.1.1.28). Catalysed by D-lactate dehydrogenase: ldhA (PAM18_4112).
Oxaloacetate <=> Phosphoenolpyruvate. ATP + Oxaloacetate <=> ADP + Phosphoenolpyruvate + CO2 (R00341, EC 4.1.1.49). Catalysed by phosphoenolpyruvate carboxykinase (ATP): pckA (PAM18_5311).
Phosphoenolpyruvate => Pyruvate. Nucleoside triphosphate + Pyruvate <=> NDP + Phosphoenolpyruvate (R02320, EC 2.7.1.40). Catalysed by pyruvate kinase: pykF, pykA.
(S)-Malate <=> Fumarate. (S)-Malate <=> Fumarate + H2O (R01082, EC 4.2.1.2). Catalysed by fumarate hydratase, class I: PAM18_4423; fumarate hydratase, class II: fumC2 (PAM18_4186), fumC (PAM18_4561).
(S)-Malate <=> Oxaloacetate. (S)-Malate + FAD <=> Oxaloacetate + FADH2 (R01257, EC 1.1.5.4). Catalysed by malate dehydrogenase (quinone): mqoA (PAM18_1513), mqoB (PAM18_4737).
(S)-Lactate => Pyruvate. (S)-Lactate + 2 Ferricytochrome c <=> Pyruvate + 2 Ferrocytochrome c + 2 H+ (R00196, EC 1.1.2.3). Catalysed by L-lactate dehydrogenase (cytochrome): lldA (PAM18_2659), lldD (PAM18_4879).
Ethanol <=> Acetaldehyde. Ethanol + NADP+ <=> Acetaldehyde + NADPH + H+ (R00746, EC 1.1.1.2). Catalysed by alcohol dehydrogenase (NADP+): PAM18_2765.
Acetaldehyde <=> Acetate. Acetaldehyde + NAD+ + H2O <=> Acetate + NADH + H+ (R00710, EC 1.2.1.3). Catalysed by aldehyde dehydrogenase (NAD+): PAM18_5010; alcohol / (R,R)-butanediol / aldehyde dehydrogenase: PAM18_2923.
Acetaldehyde <=> Acetate. Acetaldehyde + NADP+ + H2O <=> Acetate + NADPH + H+ (R00711, EC 1.2.1.-). Catalysed by aldehyde dehydrogenase: PAM18_0918, PAM18_3061.
Ethanol <=> Acetaldehyde. Ethanol + NAD+ <=> Acetaldehyde + NADH + H+ (R00754, EC 1.1.1.1). Catalysed by S-(hydroxymethyl)glutathione dehydrogenase / alcohol dehydrogenase: adhC (PAM18_1317); alcohol dehydrogenase, propanol-preferring: adhA (PAM18_5547); alcohol / (R,R)-butanediol / aldehyde dehydrogenase: PAM18_2923.
(R)-S-Lactoylglutathione => (R)-Lactate. (R)-S-Lactoylglutathione + H2O <=> Glutathione + (R)-Lactate (R01736, EC 3.1.2.6). Catalysed by hydroxyacylglutathione hydrolase: PAM18_3231, PAM18_4209.
Methylglyoxal => (R)-Lactate. (R)-Lactate <=> Methylglyoxal + H2O (R09796, EC 4.2.1.130). Catalysed by D-lactate dehydratase / protein deglycase: PAM18_3897.
(R)-S-Lactoylglutathione <=> Methylglyoxal. (R)-S-Lactoylglutathione <=> Glutathione + Methylglyoxal (R02530, EC 4.4.1.5). Catalysed by lactoylglutathione lyase: gloA1 (PAM18_1462), gloA2 (PAM18_4326), gloA3 (PAM18_5225).
Ethanol <=> Acetaldehyde. Ethanol + 2 Ferricytochrome c <=> 2 Ferrocytochrome c + Acetaldehyde + 2 H+ (R05198, EC 1.1.2.8). Catalysed by alcohol dehydrogenase (cytochrome c): exaA (PAM18_3063).

[Other genes on the map]
PAM18_5567: putative coenzyme
PAM18_1044: putative 2-hydroxyacid dehydrogenase [K00090; EC 1.1.1.79, 1.1.1.81, 1.1.1.215]
PAM18_0314: putative fumarylacetoacetate hydrolase family protein [K29029; EC 5.3.2.2]

[Modules complete in this genome]
Phosphate acetyltransferase-acetate kinase pathway, acetyl-CoA => acetate (M00579)
Pyruvate oxidation, pyruvate => acetyl-CoA (M00307)
